One subsystem of Model Exported from COBRA Toolbox (emilpaulitz/PCM), a genome-scale metabolic model of an organism or community that the file does not name: 3 reactions and 4 genes.

1. L-Isoleucine:2-oxoglutarate aminotransferase, EC 2.6.1.42
   alpha-Ketoglutarate, 2-Oxoglutarate + H+, proton + L-Isoleucine <-> Glutamate + (S)-3-Methyl-2-oxopentanoic acid  (chloroplast)
   Genes: LOC117837337

2. (R)-2,3-Dihydroxy-3-methylpentanoate hydro-lyase, EC 4.2.1.9
   (R)-2,3-Dihydroxy-3-methylpentanoate -> H2O, water + (S)-3-Methyl-2-oxopentanoic acid  (chloroplast)
   Genes: LOC117860550 or lcl_NC_048268.1_prot_XP_034599757.1_2762

3. pyruvate:2-oxobutanoate acetaldehydetransferase (decarboxylating), EC 2.2.1.6
   Pyruvate + 2 H+, proton + 2-Oxobutanoate -> CO2, carbon dioxide + (S)-2-Aceto-2-hydroxybutanoate  (chloroplast)
   Genes: LOC117852066

Subsystem: MetaCyc:L-isoleucine biosynthesis I (from threonine)